One subsystem of NaL1_transposed_filled_constrained (YahyaFarooqi/AntiGEM), a genome-scale metabolic model of Bacillus subtilis subsp. subtilis str. 168: 11 reactions and 16 genes.
The model file names no subsystems; reactions are grouped by the subsystem or pathway that their identifiers have in BiGG, VMH, KEGG or MetaCyc, so a group may be only a fragment of its pathway.

1. Acetylglutamate kinase, EC 2.7.2.8
   N-Acetyl-L-glutamate + ATP -> N-Acetyl-L-glutamyl 5-phosphate + ADP  (cytosol)
   Genes: argB [BSU11210]

2. N-acetyl-g-glutamyl-phosphate reductase, EC 1.2.1.38
   N-Acetyl-L-glutamyl 5-phosphate + H+ + NADPH -> N-Acetyl-L-glutamate 5-semialdehyde + NADP+ + Phosphate  (cytosol)
   Genes: argC [BSU11190]

3. Acetylornithine transaminase, EC 2.6.1.11
   N-Acetyl-L-glutamate 5-semialdehyde + L-Glutamate -> N2-Acetyl-L-ornithine + 2-Oxoglutarate  (cytosol)
   Genes: argD [BSU11220]

4. Argininosuccinate synthase, EC 6.3.4.5
   L-Aspartate + ATP + L-Citrulline -> AMP + N(omega)-(L-Arginino)succinate + H+ + Diphosphate  (cytosol)
   Genes: argG [BSU29450]

5. Argininosuccinate lyase, EC 4.3.2.1
   N(omega)-(L-Arginino)succinate -> L-Arginine + Fumarate  (cytosol)
   Genes: argH [BSU29440]

6. Carbamoyl-phosphate synthase (glutamine-hydrolysing), EC 6.3.5.5
   2 ATP + L-Glutamine + H2O + Bicarbonate -> 2 ADP + Carbamoyl phosphate + L-Glutamate + 2 H+ + Phosphate  (cytosol)
   Genes: (carA [BSU11230] and carB [BSU11240]) or (pyrAA [BSU15510] and pyrAB [BSU15520])

7. Glutamate 5-kinase, EC 2.7.2.11
   ATP + L-Glutamate -> ADP + L-Glutamate 5-phosphate  (cytosol)
   Genes: proB [BSU13120] or proJ [BSU18470]

8. Glutamate-5-semialdehyde dehydrogenase, EC 1.2.1.41
   L-Glutamate 5-phosphate + H+ + NADPH -> L-Glutamate 5-semialdehyde + NADP+ + Phosphate  (cytosol)
   Genes: proA [BSU13130]

9. L-glutamate 5-semialdehyde dehydratase (spontaneous)
   L-Glutamate 5-semialdehyde -> 1-Pyrroline-5-carboxylate + H2O + H+  (cytosol)

10. Pyrroline-5-carboxylate reductase, EC 1.5.1.2
   1-Pyrroline-5-carboxylate + 2 H+ + NADPH -> NADP+ + L-Proline  (cytosol)
   Genes: proCC [BSU12910] or proH [BSU18480] or proI [BSU23800]

11. Proline oxidase  L proline  NAD, EC 1.5.1.2, 1.5.99.8
   NAD+ + L-Proline -> 1-Pyrroline-5-carboxylate + 2 H+ + NADH  (cytosol)
   Genes: putB [BSU03200]

Subsystem: Arginine and proline metabolism